# Metabolic pathways - Mandrillus leucophaeus (drill) (part 12 of 15)
KEGG pathway mleu01100
Organism: Mandrillus leucophaeus (drill) (Eukaryotes > Animals > Mammals > Primates)
Genes are placed on KEGG's reference pathway by orthology. The organism may not use every step.

[Further reactions]
  D-Galactose <=> Galactitol. D-Galactose + NADH + H+ <=> Galactitol + NAD+ (R01093, EC 1.1.1.21). Catalysed by aldehyde reductase: 105534693, 105534694, 105538411, 105539937, AKR1B10.
  D-Galactose <=> Galactitol. D-Galactose + NADPH + H+ <=> Galactitol + NADP+ (R01095, EC 1.1.1.21). Catalysed by aldehyde reductase: 105534693, 105534694, 105538411, 105539937, AKR1B10.
  UDP-alpha-D-galactose <=> Lactose. UDP-alpha-D-galactose + D-Glucose <=> UDP + Lactose (R00503, EC 2.4.1.22). Catalysed by alpha-lactalbumin: LALBA (105544958), 105550994; beta-1,4-galactosyltransferase 1: B4GALT1; beta-1,4-galactosyltransferase 2: B4GALT2.
  Lactose <=> alpha-D-Glucose + D-Galactose. Lactose + H2O <=> alpha-D-Glucose + D-Galactose (R01678, EC 3.2.1.108, 3.2.1.23). Catalysed by lactase-phlorizin hydrolase: LCT (105532195); beta-galactosidase: GLB1.
  Raffinose <=> Sucrose. Raffinose + H2O <=> D-Galactose + Sucrose (R01103, EC 3.2.1.22). Catalysed by alpha-galactosidase: GLA (105528161).
  Melibiose <=> D-Glucose. Melibiose + H2O <=> D-Galactose + D-Glucose (R01101, EC 3.2.1.22). Catalysed by alpha-galactosidase: GLA.
  D-Gal alpha 1->6D-Gal alpha 1->6D-Glucose <=> D-Galactose. D-Gal alpha 1->6D-Gal alpha 1->6D-Glucose + H2O <=> D-Galactose + Melibiose (R05549, EC 3.2.1.22). Catalysed by alpha-galactosidase: GLA.
  Raffinose <=> Stachyose. Stachyose + H2O <=> Raffinose + D-Galactose (R03634, EC 3.2.1.22). Catalysed by alpha-galactosidase: GLA.
  1-Alkyl-2-acylglycerol <=> 1-Alkyl-2-acylglycerophosphoethanolamine. CDP-ethanolamine + 1-Alkyl-2-acylglycerol <=> CMP + 1-Alkyl-2-acylglycerophosphoethanolamine (R06364, EC 2.7.8.1). Catalysed by ethanolaminephosphotransferase: SELENOI; choline/ethanolamine phosphotransferase: CEPT1.
  sn-Glycerol 3-phosphate <=> Glycerone phosphate. sn-Glycerol 3-phosphate + NAD+ <=> Glycerone phosphate + NADH + H+ (R00842, EC 1.1.1.8). Catalysed by glycerol-3-phosphate dehydrogenase (NAD+): GPD1 (105527974), GPD1L (105543454).
  sn-Glycerol 3-phosphate <=> Glycerol. ATP + Glycerol <=> ADP + sn-Glycerol 3-phosphate (R00847, EC 2.7.1.30). Catalysed by glycerol kinase: GK2 (105529142), 105530294, GK (105532512).
  sn-Glycerol 3-phosphate <=> Glycerone phosphate. sn-Glycerol 3-phosphate + FAD <=> Glycerone phosphate + FADH2 (R00848, EC 1.1.5.3). Catalysed by glycerol-3-phosphate dehydrogenase: GPD2 (105548063).
  Acylglycerone phosphate <=> O-Alkylglycerone phosphate. Acylglycerone phosphate + Long-chain alcohol <=> O-Alkylglycerone phosphate + Long-chain acid anion (R04311, EC 2.5.1.26). Catalysed by alkyldihydroxyacetonephosphate synthase: AGPS (105548026).
  1-Alkyl-2-acetyl-sn-glycerol <=> 2-Acetyl-1-alkyl-sn-glycero-3-phosphocholine. CDP-choline + 1-Alkyl-2-acetyl-sn-glycerol <=> CMP + 2-Acetyl-1-alkyl-sn-glycero-3-phosphocholine (R04321, EC 2.7.8.2). Catalysed by diacylglycerol cholinephosphotransferase: CHPT1; choline/ethanolamine phosphotransferase: CEPT1.
  2-Acetyl-1-alkyl-sn-glycero-3-phosphocholine <=> 1-Organyl-2-lyso-sn-glycero-3-phosphocholine. Acetyl-CoA + 1-Organyl-2-lyso-sn-glycero-3-phosphocholine <=> CoA + 2-Acetyl-1-alkyl-sn-glycero-3-phosphocholine (R03437, EC 2.3.1.67). Catalysed by lysophosphatidylcholine acyltransferase / lyso-PAF acetyltransferase: LPCAT2 (105533443), 105534731; lysophospholipid acyltransferase: LPCAT4 (105546030).
  1-Organyl-2-lyso-sn-glycero-3-phosphocholine <=> 1-Radyl-2-acyl-sn-glycero-3-phosphocholine. Acyl-CoA + 1-Organyl-2-lyso-sn-glycero-3-phosphocholine <=> CoA + 1-Radyl-2-acyl-sn-glycero-3-phosphocholine (R03438, EC 2.3.1.23). Catalysed by lysophosphatidylcholine acyltransferase / lyso-PAF acetyltransferase: LPCAT2, 105534731.
  1-Organyl-2-lyso-sn-glycero-3-phosphocholine <=> 1-Radyl-2-acyl-sn-glycero-3-phosphocholine. 1-Radyl-2-acyl-sn-glycero-3-phosphocholine + H2O <=> 1-Organyl-2-lyso-sn-glycero-3-phosphocholine + Carboxylate (R07387, EC 3.1.1.4). Catalysed by secretory phospholipase A2: PLA2G1B, PLA2G2C, PLA2G2F, PLA2G2D, PLA2G5, PLA2G2A, PLA2G12A, PLA2G3, PLA2G10, PLA2G2E, PLA2G12B; phospholipase B1, membrane-associated: PLB1; cytosolic phospholipase A2: PLA2G4C, PLA2G4F, PLA2G4D, PLA2G4E, PLA2G4B, PLA2G4A; calcium-independent phospholipase A2: PLA2G6; HRAS-like suppressor 3: PLAAT3, PLAAT2.
  2-Acetyl-1-alkyl-sn-glycero-3-phosphocholine <=> 1-Organyl-2-lyso-sn-glycero-3-phosphocholine. 2-Acetyl-1-alkyl-sn-glycero-3-phosphocholine + H2O <=> 1-Organyl-2-lyso-sn-glycero-3-phosphocholine + Acetate (R04452, EC 3.1.1.47). Catalysed by platelet-activating factor acetylhydrolase: PAFAH2 (105540873), PLA2G7 (105544375); platelet-activating factor acetylhydrolase IB subunit alpha: PAFAH1B1 (105544685); platelet-activating factor acetylhydrolase IB subunit beta/gamma: PAFAH1B2 (105541049), PAFAH1B3 (105542529).
  1,2-Diacyl-sn-glycerol <=> Phosphatidate. ATP + 1,2-Diacyl-sn-glycerol <=> ADP + Phosphatidate (R02240, EC 2.7.1.107). Catalysed by diacylglycerol kinase (ATP): DGKA (105531945), DGKQ (105532698), DGKH (105535520), DGKE (105539110), DGKD (105539811), DGKG (105541048), DGKB (105542423), DGKK (105547682), DGKI (105550537), DGKZ (105554798).
  N-Acetyl-D-glucosamine 6-phosphate <=> D-Glucosamine 6-phosphate. N-Acetyl-D-glucosamine 6-phosphate + H2O <=> D-Glucosamine 6-phosphate + Acetate (R02059, EC 3.5.1.25). Catalysed by N-acetylglucosamine-6-phosphate deacetylase: AMDHD2 (105529799).
  cis-4-Hydroxy-D-proline <=> 1-Pyrroline-4-hydroxy-2-carboxylate. cis-4-Hydroxy-D-proline + Oxygen <=> 1-Pyrroline-4-hydroxy-2-carboxylate + Hydrogen peroxide (R04221, EC 1.4.3.3). Catalysed by D-amino-acid oxidase: DAO.
  3-(Methylthio)propanoate <=> 1,2-Dihydroxy-5-(methylthio)pent-1-en-3-one. 1,2-Dihydroxy-5-(methylthio)pent-1-en-3-one + Oxygen <=> 3-(Methylthio)propanoate + Formate + CO (R07363, EC 1.13.11.53). Catalysed by 1,2-dihydroxy-3-keto-5-methylthiopentene dioxygenase: ADI1.
  Ethylene oxide <=> Ethylene glycol. Ethylene oxide + H2O <=> Ethylene glycol (R05842, EC 3.3.2.10). Catalysed by soluble epoxide hydrolase / lipid-phosphate phosphatase: EPHX2 (105542346).
  Phytic acid <=> 1-Diphosinositol pentakisphosphate. ATP + Phytic acid <=> ADP + 1-Diphosinositol pentakisphosphate (R05799, EC 2.7.4.24). Catalysed by inositol-hexakisphosphate/diphosphoinositol-pentakisphosphate 1-kinase: PPIP5K2 (105545952), PPIP5K1 (105546120).
  1-Diphosinositol pentakisphosphate <=> 1D-myo-Inositol 1,5-bis(diphosphate) 2,3,4,6-tetrakisphosphate. ATP + 1-Diphosinositol pentakisphosphate <=> ADP + 1D-myo-Inositol 1,5-bis(diphosphate) 2,3,4,6-tetrakisphosphate (R10548, EC 2.7.4.21). Catalysed by inositol-hexakisphosphate 5-kinase: IP6K1 (105540336), IP6K2 (105540375), IP6K3 (105544183).
  Phytic acid <=> 5-PP-InsP5. ATP + Phytic acid <=> ADP + 5-PP-InsP5 (R09087, EC 2.7.4.21). Catalysed by inositol-hexakisphosphate 5-kinase: IP6K1, IP6K2, IP6K3.
  5-PP-InsP5 <=> 1D-myo-Inositol 1,5-bis(diphosphate) 2,3,4,6-tetrakisphosphate. ATP + 5-PP-InsP5 <=> ADP + 1D-myo-Inositol 1,5-bis(diphosphate) 2,3,4,6-tetrakisphosphate (R08964, EC 2.7.4.24). Catalysed by inositol-hexakisphosphate/diphosphoinositol-pentakisphosphate 1-kinase: PPIP5K2, PPIP5K1.
  Calcidiol <=> Secalciferol. Calcidiol + 2 Reduced adrenal ferredoxin + 2 H+ + Oxygen <=> Secalciferol + 2 Oxidized adrenal ferredoxin + H2O (R09516, EC 1.14.15.16). Catalysed by vitamin D3 24-hydroxylase: CYP24A1 (105538302).
  Calcitriol <=> Calcitetrol. Calcitriol + 2 Reduced adrenal ferredoxin + 2 H+ + Oxygen <=> Calcitetrol + 2 Oxidized adrenal ferredoxin + H2O (R09515, EC 1.14.15.16). Catalysed by vitamin D3 24-hydroxylase: CYP24A1.
  1-Acylglycerol <=> 1-Acyl-sn-glycerol 3-phosphate. ATP + 1-Acylglycerol <=> ADP + 1-Acyl-sn-glycerol 3-phosphate (R02757, EC 2.7.1.94). Catalysed by acylglycerol kinase: AGK (105550509).
  1-Acylglycerol <=> 1,2-Diacyl-sn-glycerol. Acyl-CoA + 1-Acylglycerol <=> CoA + 1,2-Diacyl-sn-glycerol (R03755, EC 2.3.1.22). Catalysed by 2-acylglycerol O-acyltransferase 3: MOGAT3; 2-acylglycerol O-acyltransferase 2: MOGAT2 (105555211); 2-acylglycerol O-acyltransferase 1: MOGAT1 (105550948).
  1-Acylglycerol <=> 1,2-Diacyl-sn-glycerol. 2,3-Dehydroacyl-CoA + 1-Acylglycerol <=> CoA + 1,2-Diacyl-sn-glycerol (R03756, EC 2.3.1.22). Catalysed by 2-acylglycerol O-acyltransferase 3: MOGAT3; 2-acylglycerol O-acyltransferase 2: MOGAT2; 2-acylglycerol O-acyltransferase 1: MOGAT1.
  Lactosylceramide <=> Globotriaosylceramide. H2O + Globotriaosylceramide <=> D-Galactose + Lactosylceramide (R05961, EC 3.2.1.22). Catalysed by alpha-galactosidase: GLA.
  Globotriaosylceramide <=> Globoside. H2O + Globoside <=> N-Acetyl-D-galactosamine + Globotriaosylceramide (R05963, EC 3.2.1.52). Catalysed by hexosaminidase: HEXA, HEXB.
  Globoside <=> Galactosylgloboside. UDP-D-galactose + Globoside <=> UDP + Galactosylgloboside (R05964, EC 2.4.1.-). Catalysed by beta-1,3-galactosyltransferase 5: B3GALT5.
  Galactosylgloboside <=> Monosialylgalactosylgloboside. CMP-N-acetylneuraminate + Galactosylgloboside <=> CMP + Monosialylgalactosylgloboside (R05967, EC 2.4.3.2). Catalysed by beta-galactoside alpha-2,3-sialyltransferase (sialyltransferase 4A): ST3GAL1; beta-galactoside alpha-2,3-sialyltransferase (sialyltransferase 4B): ST3GAL2.
  Monosialylgalactosylgloboside <=> V3(NeuAc)2-Gb5Cer. Monosialylgalactosylgloboside + CMP-N-acetylneuraminate <=> V3(NeuAc)2-Gb5Cer + CMP (R13175, EC 2.4.3.8). Catalysed by alpha-N-acetylneuraminate alpha-2,8-sialyltransferase (sialyltransferase 8A): 105535615.
  Globoside <=> IV4-alpha-Gal-Gb4Cer. UDP-D-galactose + Globoside <=> UDP + IV4-alpha-Gal-Gb4Cer (R11376, EC 2.4.1.228). Catalysed by lactosylceramide 4-alpha-galactosyltransferase: A4GALT.
  IV4-alpha-Gal-Gb4Cer <=> NORint. UDP-N-acetyl-D-galactosamine + IV4-alpha-Gal-Gb4Cer <=> UDP + NORint (R11379, EC 2.4.1.79). Catalysed by galactosylgalactosylglucosylceramide beta-D-acetylgalactosaminyltransferase: B3GALNT1.
  NORint <=> NOR2 antigen. UDP-D-galactose + NORint <=> UDP + NOR2 antigen (R11377, EC 2.4.1.228). Catalysed by lactosylceramide 4-alpha-galactosyltransferase: A4GALT.
  GM3 <=> GM2. UDP-N-acetyl-D-galactosamine + GM3 <=> UDP + GM2 (R05939, EC 2.4.1.92). Catalysed by (N-Acetylneuraminyl)-galactosylglucosylceramide N-acetylgalactosaminyltransferase: B4GALNT1 (105545605).
  GM2 <=> GM1. UDP-D-galactose + GM2 <=> UDP + GM1 (R05941, EC 2.4.1.62). Catalysed by ganglioside galactosyltransferase: B3GALT4 (105544165).
  GM1 <=> GD1a. CMP-N-acetylneuraminate + GM1 <=> CMP + GD1a (R05942, EC 2.4.3.2). Catalysed by beta-galactoside alpha-2,3-sialyltransferase (sialyltransferase 4A): ST3GAL1; beta-galactoside alpha-2,3-sialyltransferase (sialyltransferase 4B): ST3GAL2.
  GD1a <=> GT1a. CMP-N-acetylneuraminate + GD1a <=> CMP + GT1a (R05943, EC 2.4.3.-). Catalysed by alpha-N-acetyl-neuraminate alpha-2,8-sialyltransferase (sialyltransferase 8E): ST8SIA5.
  GM2 <=> GM1. GM1 + H2O <=> GM2 + D-Galactose (R06010, EC 3.2.1.23). Catalysed by beta-galactosidase: GLB1.
  GM3 <=> GM2. GM2 + H2O <=> GM3 + N-Acetyl-D-galactosamine (R06004, EC 3.2.1.52). Catalysed by hexosaminidase: HEXA, HEXB.
  GD3 <=> GD2. UDP-N-acetyl-D-galactosamine + GD3 <=> UDP + GD2 (R05946, EC 2.4.1.92). Catalysed by (N-Acetylneuraminyl)-galactosylglucosylceramide N-acetylgalactosaminyltransferase: B4GALNT1.
  GD2 <=> GD1b. UDP-D-galactose + GD2 <=> UDP + GD1b (R05948, EC 2.4.1.62). Catalysed by ganglioside galactosyltransferase: B3GALT4.
  GD1b <=> GT1b. CMP-N-acetylneuraminate + GD1b <=> CMP + GT1b (R05949, EC 2.4.3.2). Catalysed by beta-galactoside alpha-2,3-sialyltransferase (sialyltransferase 4A): ST3GAL1; beta-galactoside alpha-2,3-sialyltransferase (sialyltransferase 4B): ST3GAL2.
  GT1b <=> GQ1b. CMP-N-acetylneuraminate + GT1b <=> CMP + GQ1b (R05950, EC 2.4.99.-). Catalysed by alpha-N-acetyl-neuraminate alpha-2,8-sialyltransferase (sialyltransferase 8E): ST8SIA5.
  GT3 <=> GT2. UDP-N-acetyl-D-galactosamine + GT3 <=> UDP + GT2 (R05952, EC 2.4.1.92). Catalysed by (N-Acetylneuraminyl)-galactosylglucosylceramide N-acetylgalactosaminyltransferase: B4GALNT1.
  GT2 <=> GT1c. UDP-D-galactose + GT2 <=> UDP + GT1c (R05953, EC 2.4.1.62). Catalysed by ganglioside galactosyltransferase: B3GALT4.
  Choline phosphate <=> Choline. Choline phosphate + H2O <=> Choline + Orthophosphate (R06871, EC 3.1.3.75). Catalysed by phosphoethanolamine/phosphocholine phosphatase: 105553338.
  Phosphatidylethanolamine <=> Phosphatidate. Phosphatidylethanolamine + H2O <=> Ethanolamine + Phosphatidate (R02051, EC 3.1.4.4). Catalysed by phospholipase D1/2: PLD2, PLD1; phospholipase D3/4: PLD4, PLD3.
  Phosphatidylethanolamine <=> Phosphatidylserine. Phosphatidylethanolamine + L-Serine <=> Phosphatidylserine + Ethanolamine (R07376, EC 2.7.8.29). Catalysed by phosphatidylserine synthase 2: PTDSS2 (105530803).
  CDP-diacylglycerol <=> Phosphatidylglycerophosphate. CDP-diacylglycerol + sn-Glycerol 3-phosphate <=> CMP + Phosphatidylglycerophosphate (R01801, EC 2.7.8.5). Catalysed by CDP-diacylglycerol---glycerol-3-phosphate 3-phosphatidyltransferase: PGS1 (105529575).
  CDP-diacylglycerol + Phosphatidylglycerol <=> Cardiolipin. Phosphatidylglycerol + CDP-diacylglycerol <=> Cardiolipin + CMP (R02030, EC 2.7.8.41). Catalysed by cardiolipin synthase (CMP-forming): CRLS1 (105530499).
  D-Glucose 6-phosphate <=> D-Glucose. ATP + D-Glucose <=> ADP + D-Glucose 6-phosphate (R00299, EC 2.7.1.1, 2.7.1.2). Catalysed by hexokinase: HK2, HK3, HKDC1, HK1; glucokinase: GCK.
  D-Glucose 6-phosphate <=> D-Glucose. D-Glucose 6-phosphate + H2O <=> D-Glucose + Orthophosphate (R00303, EC 3.1.3.9). Catalysed by glucose-6-phosphatase: G6PC3, G6PC2, G6PC1.
  D-Glucose 6-phosphate <=> D-Fructose 6-phosphate (R00771, EC 5.3.1.9). Catalysed by glucose-6-phosphate isomerase: GPI.
  D-Glucose 6-phosphate <=> 1D-myo-Inositol 3-phosphate (R07324, EC 5.5.1.4). Catalysed by myo-inositol-1-phosphate synthase: ISYNA1 (105546995).
  D-Ornithine <=> 5-Amino-2-oxopentanoic acid. D-Ornithine + H2O + Oxygen <=> 5-Amino-2-oxopentanoic acid + Ammonia + Hydrogen peroxide (R02457, EC 1.4.3.3). Catalysed by D-amino-acid oxidase: DAO.
  Lactosylceramide <=> Glucosylceramide. Lactosylceramide + H2O <=> Glucosylceramide + D-Galactose (R03355, EC 3.2.1.23). Catalysed by beta-galactosidase: GLB1.
  Lactosylceramide <=> GA2. UDP-N-acetyl-D-galactosamine + Lactosylceramide <=> UDP + GA2 (R05938, EC 2.4.1.92). Catalysed by (N-Acetylneuraminyl)-galactosylglucosylceramide N-acetylgalactosaminyltransferase: B4GALNT1.
  GA2 <=> Asialo-GM1. UDP-D-galactose + GA2 <=> UDP + Asialo-GM1 (R05956, EC 2.4.1.62). Catalysed by ganglioside galactosyltransferase: B3GALT4.
  Asialo-GM1 <=> GM1b. CMP-N-acetylneuraminate + Asialo-GM1 <=> CMP + GM1b (R05957, EC 2.4.3.2). Catalysed by beta-galactoside alpha-2,3-sialyltransferase (sialyltransferase 4A): ST3GAL1; beta-galactoside alpha-2,3-sialyltransferase (sialyltransferase 4B): ST3GAL2.
  GM1b <=> GD1c. CMP-N-acetylneuraminate + GM1b <=> CMP + GD1c (R05958). Catalysed by alpha-N-acetyl-neuraminate alpha-2,8-sialyltransferase (sialyltransferase 8E): ST8SIA5.
  Lactosylceramide <=> Lactosylceramide sulfate. 3'-Phosphoadenylyl sulfate + Lactosylceramide <=> Adenosine 3',5'-bisphosphate + Lactosylceramide sulfate (R12960, EC 2.8.2.11). Catalysed by galactosylceramide sulfotransferase: GAL3ST1.
  Lactosylceramide sulfate <=> Gangliotriaosylceramide-II3 sulfate. UDP-N-acetyl-D-galactosamine + Lactosylceramide sulfate <=> UDP + Gangliotriaosylceramide-II3 sulfate (R12962, EC 2.4.1.92). Catalysed by (N-Acetylneuraminyl)-galactosylglucosylceramide N-acetylgalactosaminyltransferase: B4GALNT1.
  Lactosylceramide sulfate <=> Gangliotriaosylceramide-II3 sulfate. Gangliotriaosylceramide-II3 sulfate + H2O <=> Lactosylceramide sulfate + N-Acetyl-D-galactosamine (R12963, EC 3.2.1.52). Catalysed by hexosaminidase: HEXA, HEXB.
  Lactosylceramide <=> Lactosylceramide sulfate. Lactosylceramide sulfate + H2O <=> Lactosylceramide + Sulfate (R12961, EC 3.1.6.8). Catalysed by arylsulfatase A: ARSA.
  Glutathione <=> Cys-Gly. Glutathione + H2O <=> Cys-Gly + L-Glutamate (R00494, EC 3.4.19.13). Catalysed by gamma-glutamyltranspeptidase / glutathione hydrolase: GGT7 (105533850), GGT6 (105539956); gamma-glutamyltranspeptidase / glutathione hydrolase / leukotriene-C4 hydrolase: GGT5 (105530436), 105537717, 105546089, 105546097.
  Cys-Gly <=> Glycine + L-Cysteine. Cys-Gly + H2O <=> L-Cysteine + Glycine (R00899, EC 3.4.11.1, 3.4.11.2). Catalysed by aminopeptidase N: ANPEP (105544069); cytosol aminopeptidase: LAP3 (105531548).
  Glutathione <=> (5-L-Glutamyl)-L-amino acid. Glutathione + L-Amino acid <=> Cys-Gly + (5-L-Glutamyl)-L-amino acid (R01262, EC 2.3.2.2). Catalysed by gamma-glutamyltranspeptidase / glutathione hydrolase: GGT7, GGT6; gamma-glutamyltranspeptidase / glutathione hydrolase / leukotriene-C4 hydrolase: GGT5, 105537717, 105546089, 105546097.
  (5-L-Glutamyl)-L-amino acid <=> 5-Oxoproline. (5-L-Glutamyl)-L-amino acid <=> 5-Oxoproline + L-Amino acid (R03749, EC 4.3.2.9). Catalysed by gamma-glutamylcyclotransferase: GGCT.
  Glutathione <=> R-S-Glutathione. RX + Glutathione <=> Halide + R-S-Glutathione (R03522, EC 2.5.1.18). Catalysed by glutathione S-transferase: 105529921, GSTT2B (105530427), 105530428, 105530431, 105530435, 105530941, GSTM4 (105530942), GSTM3 (105531936), GSTO1 (105537816), GSTO2 (105537817), MGST3 (105539558), GSTA4 (105540604), 105540605, GSTA5 (105540606), 105540607, 105540608, 105541773, 105542209, MGST2 (105543638), MGST1 (105547294), 105550323, 105552459; prostaglandin-H2 D-isomerase / glutathione transferase: HPGDS (105530611); glutathione S-transferase kappa 1: GSTK1 (105546619); glutathione S-transferase P: GSTP1 (105544479); glutathione transferase: LANCL1 (105529408).
  R-S-Glutathione <=> R-S-Cysteinylglycine. R-S-Glutathione + H2O <=> R-S-Cysteinylglycine + L-Glutamate (R03916, EC 2.3.2.2). Catalysed by gamma-glutamyltranspeptidase / glutathione hydrolase: GGT7, GGT6; gamma-glutamyltranspeptidase / glutathione hydrolase / leukotriene-C4 hydrolase: GGT5, 105537717, 105546089, 105546097.
  R-S-Cysteinylglycine <=> S-Substituted L-cysteine. R-S-Cysteinylglycine + H2O <=> S-Substituted L-cysteine + Glycine (R04951, EC 3.4.11.1, 3.4.11.2). Catalysed by aminopeptidase N: ANPEP; cytosol aminopeptidase: LAP3.
  S-Substituted L-cysteine <=> S-Substituted N-acetyl-L-cysteine. Acetyl-CoA + S-Substituted L-cysteine <=> CoA + S-Substituted N-acetyl-L-cysteine (R04950, EC 2.3.1.80). Catalysed by N-acetyltransferase 8: 105540169.
  Glutathione disulfide <=> Glutathione. 2 Glutathione + NADP+ <=> Glutathione disulfide + NADPH + H+ (R00115, EC 1.8.1.7). Catalysed by glutathione reductase (NADPH): GSR (105538000).
  Glutathione <=> 5-Oxoproline + Cys-Gly. Glutathione <=> Cys-Gly + 5-Oxoproline (R11861, EC 4.3.2.7). Catalysed by glutathione-specific gamma-glutamylcyclotransferase: CHAC2 (105529838), CHAC1 (105546173).
  Glutathione disulfide <=> Glutathione. Hydrogen peroxide + 2 Glutathione <=> Glutathione disulfide + 2 H2O (R00274, EC 1.11.1.9). Catalysed by glutathione peroxidase: GPX7 (105534944), GPX2 (105538447), GPX1 (105540354), GPX3 (105543416), GPX6 (105547609), GPX5 (105547610), GPX8 (105551503).
  Glutathione disulfide <=> Glutathione. Lipid hydroperoxide + 2 Glutathione <=> Lipid + Glutathione disulfide + 2 H2O (R03167, EC 1.11.1.12). Catalysed by phospholipid-hydroperoxide glutathione peroxidase: GPX4 (105551983).
  Glutathione disulfide <=> Glutathione. 2 Glutathione + ROOH <=> Glutathione disulfide + H2O + ROH (R12578, EC 1.11.1.27). Catalysed by peroxiredoxin 6: PRDX6.
  Lc4Cer <=> 3'-isoLM1. CMP-N-acetylneuraminate + Lc4Cer <=> CMP + 3'-isoLM1 (R06153, EC 2.4.3.6). Catalysed by N-acetyllactosaminide alpha-2,3-sialyltransferase (sialyltransferase 6): ST3GAL3 (105555065); beta-galactoside alpha-2,3-sialyltransferase (sialyltransferase 4C): ST3GAL4 (105554687).
  3'-isoLM1 <=> Fuc-3'-isoLM1. GDP-L-fucose + 3'-isoLM1 <=> GDP + Fuc-3'-isoLM1 (R06165, EC 2.4.1.65). Catalysed by galactoside 3(4)-fucosyltransferase 3: 105530055.
  Lc4Cer <=> IV2Fuc-Lc4Cer. GDP-L-fucose + Lc4Cer <=> GDP + IV2Fuc-Lc4Cer (R06156, EC 2.4.1.69). Catalysed by galactoside 2-L-fucosyltransferase 1/2: FUT1 (105539174), 105539183.
  IV2Fuc-Lc4Cer <=> IV2Fuc,III4Fuc-Lc4Cer. GDP-L-fucose + IV2Fuc-Lc4Cer <=> GDP + IV2Fuc,III4Fuc-Lc4Cer (R06163, EC 2.4.1.65). Catalysed by galactoside 3(4)-fucosyltransferase 3: 105530055.
  IV2Fuc-Lc4Cer <=> Type IB glycolipid. UDP-D-galactose + IV2Fuc-Lc4Cer <=> UDP + Type IB glycolipid (R06168, EC 2.4.1.37). Catalysed by histo-blood group ABO system transferase: ABO (105542951).
  Type IB glycolipid <=> BLeb glycolipid. GDP-L-fucose + Type IB glycolipid <=> GDP + BLeb glycolipid (R06164, EC 2.4.1.65). Catalysed by galactoside 3(4)-fucosyltransferase 3: 105530055.
  (Gal)3 (Glc)1 (GlcNAc)1 (Cer)1 <=> Type IB glycolipid. GDP-L-fucose + G00038 <=> GDP + Type IB glycolipid (R06170, EC 2.4.1.69). Catalysed by galactoside 2-L-fucosyltransferase 1/2: FUT1, 105539183.
  Paragloboside <=> nLc5Cer. UDP-N-acetyl-D-glucosamine + Paragloboside <=> UDP + nLc5Cer (R05975, EC 2.4.1.149). Catalysed by N-acetyllactosaminide beta-1,3-N-acetylglucosaminyltransferase: B3GNT2 (105544724); beta-1,3-N-acetylglucosaminyltransferase 3: B3GNT3 (105546800); beta-1,3-N-acetylglucosaminyltransferase 4: B3GNT4 (105527967).
  nLc5Cer <=> nLc6Cer. UDP-D-galactose + nLc5Cer <=> UDP + nLc6Cer (R06033, EC 2.4.1.-). Catalysed by beta-1,4-galactosyltransferase 1: B4GALT1; beta-1,4-galactosyltransferase 3: B4GALT3; beta-1,4-galactosyltransferase 4: B4GALT4.
  nLc6Cer <=> (Gal)3 (Glc)1 (GlcNAc)3 (Cer)1. UDP-N-acetyl-D-glucosamine + nLc6Cer <=> UDP + G00077 (R06189, EC 2.4.1.150). Catalysed by N-acetyllactosaminide beta-1,6-N-acetylglucosaminyltransferase: 105546449, 105546450.
  IV3Gala-nLc4-Cer <=> Type II B antigen. GDP-L-fucose + IV3Gala-nLc4-Cer <=> GDP + Type II B antigen (R06027, EC 2.4.1.-). Catalysed by galactoside 2-L-fucosyltransferase 1/2: FUT1, 105539183.
  Type II B antigen <=> III3,IV2Fuca,IV3Gala-nLc4-Cer. Type II B antigen + GDP-L-fucose <=> III3,IV2Fuca,IV3Gala-nLc4-Cer + GDP (R13174, EC 2.4.1.65). Catalysed by galactoside 3(4)-fucosyltransferase 3: 105530055.
  Paragloboside <=> IV2Fuc-nLc4Cer. GDP-L-fucose + Paragloboside <=> GDP + IV2Fuc-nLc4Cer (R06024, EC 2.4.1.69). Catalysed by galactoside 2-L-fucosyltransferase 1/2: FUT1, 105539183.
  IV2Fuc-nLc4Cer <=> Type II B antigen. UDP-D-galactose + IV2Fuc-nLc4Cer <=> UDP + Type II B antigen (R06029, EC 2.4.1.37). Catalysed by histo-blood group ABO system transferase: ABO.
  IV2Fuc-nLc4Cer <=> III3,IV2Fuc-nLc4Cer. GDP-L-fucose + IV2Fuc-nLc4Cer <=> GDP + III3,IV2Fuc-nLc4Cer (R06095, EC 2.4.1.152, 2.4.1.65, 2.4.1.-). Catalysed by galactoside 3(4)-fucosyltransferase 3: 105530055; 4-galactosyl-N-acetylglucosaminide 3-alpha-L-fucosyltransferase: FUT9 (105544640); galactoside alpha-1,3-fucosyltransferase 4: FUT4 (105554462); galactoside alpha-1,3-fucosyltransferase 5: 105530058.
  Paragloboside <=> III3Fuc-nLc4Cer. GDP-L-fucose + Paragloboside <=> GDP + III3Fuc-nLc4Cer (R06025, EC 2.4.1.152, 2.4.1.65, 2.4.1.-). Catalysed by galactoside 3(4)-fucosyltransferase 3: 105530055; 4-galactosyl-N-acetylglucosaminide 3-alpha-L-fucosyltransferase: FUT9; galactoside alpha-1,3-fucosyltransferase 4: FUT4; galactoside alpha-1,3-fucosyltransferase 5: 105530058.
  Paragloboside <=> IV4Gala-nLc4-Cer. UDP-D-galactose + Paragloboside <=> UDP + IV4Gala-nLc4-Cer (R11375, EC 2.4.1.228). Catalysed by lactosylceramide 4-alpha-galactosyltransferase: A4GALT.
  Paragloboside <=> PX2. UDP-N-acetyl-D-galactosamine + Paragloboside <=> UDP + PX2 (R11378, EC 2.4.1.79). Catalysed by galactosylgalactosylglucosylceramide beta-D-acetylgalactosaminyltransferase: B3GALNT1.
  L-Fucose <=> L-Fucono-1,5-lactone. L-Fucose + NAD+ <=> L-Fucono-1,5-lactone + NADH + H+ (R08926, EC 1.1.1.122). Catalysed by D-threo-aldose 1-dehydrogenase: HSD17B14.
  Dolichyl diphosphate <=> Dolichyl phosphate. Dolichyl diphosphate + H2O <=> Dolichyl phosphate + Orthophosphate (R01004, EC 3.6.1.43). Catalysed by dolichyldiphosphatase: DOLPP1 (105532863).
  Peptide <=> L-Proline. Peptide + H2O <=> L-Proline + Peptide (R00135, EC 3.4.11.5). Catalysed by cytosol aminopeptidase: LAP3.
  Pyridoxal <=> Pyridoxal phosphate. Pyridoxal phosphate + H2O <=> Pyridoxal + Orthophosphate (R00173, EC 3.1.3.74). Catalysed by pyridoxal phosphate phosphatase PHOSPHO2: PHOSPHO2.
  P1,P3-Bis(5'-adenosyl) triphosphate <=> ADP. P1,P3-Bis(5'-adenosyl) triphosphate + H2O <=> ADP + AMP (R00187, EC 3.6.1.29). Catalysed by ectonucleotide pyrophosphatase/phosphodiesterase family member 4: ENPP4 (105544368).
  4-Hydroxy-2-oxoglutarate <=> Glyoxylate. 4-Hydroxy-2-oxoglutarate <=> Pyruvate + Glyoxylate (R00470, EC 4.1.3.16). Catalysed by 4-hydroxy-2-oxoglutarate aldolase: HOGA1.
  L-Asparagine <=> L-Aspartate. L-Asparagine + H2O <=> L-Aspartate + Ammonia (R00485, EC 3.5.1.1). Catalysed by L-asparaginase / beta-aspartyl-peptidase: ASRGL1 (105549034).
  L-Asparagine <=> L-Aspartate. ATP + L-Aspartate + L-Glutamine + H2O <=> AMP + Diphosphate + L-Asparagine + L-Glutamate (R00578, EC 6.3.5.4). Catalysed by asparagine synthase (glutamine-hydrolysing): ASNS (105535585).
  ITP <=> IDP. ITP + H2O <=> IDP + Orthophosphate (R00719, EC 3.6.1.5). Catalysed by apyrase: ENTPD3, ENTPD8, ENTPD1.
  IDP <=> IMP. IDP + H2O <=> IMP + Orthophosphate (R00961, EC 3.6.1.5, 3.6.1.6, 3.6.1.64). Catalysed by apyrase: ENTPD3, ENTPD8, ENTPD1; ectonucleoside triphosphate diphosphohydrolase 5/6: ENTPD5, ENTPD6; soluble calcium-activated nucleotidase 1: CANT1; ectonucleoside triphosphate diphosphohydrolase 4: ENTPD4; U8 snoRNA-decapping enzyme: NUDT16 (105538166).
  ITP <=> IMP. ITP + H2O <=> IMP + Diphosphate (R00720, EC 3.6.1.66). Catalysed by XTP/dITP diphosphohydrolase: ITPA.
  ITP <=> IDP. ATP + IDP <=> ADP + ITP (R00722, EC 2.7.4.6). Catalysed by nucleoside-diphosphate kinase: NME4, NME7, NME6, 105553236, NME1, 105554862; adenylate/nucleoside-diphosphate kinase: AK9.
  Ethanol <=> Acetaldehyde. Ethanol + NADP+ <=> Acetaldehyde + NADPH + H+ (R00746, EC 1.1.1.2). Catalysed by alcohol dehydrogenase (NADP+): AKR1A1.
  Ethanol <=> Acetaldehyde. Ethanol + NAD+ <=> Acetaldehyde + NADH + H+ (R00754, EC 1.1.1.1). Catalysed by S-(hydroxymethyl)glutathione dehydrogenase / alcohol dehydrogenase: ADH5; alcohol dehydrogenase 1/7: ADH7, 105531450, 105532362, 105537496, 105537497; alcohol dehydrogenase 6: ADH6; alcohol dehydrogenase 4: ADH4.
  D-Sorbitol <=> D-Fructose. D-Sorbitol + NAD+ <=> D-Fructose + NADH + H+ (R00875, EC 1.1.1.14). Catalysed by L-iditol 2-dehydrogenase: SORD.
  P1,P4-Bis(5'-uridyl) tetraphosphate <=> UTP. P1,P4-Bis(5'-uridyl) tetraphosphate + H2O <=> UTP + UMP (R00969, EC 3.6.1.17). Catalysed by bis(5'-nucleosidyl)-tetraphosphatase: NUDT2.
  Dolichyl phosphate D-mannose <=> GDP-mannose + Dolichyl phosphate. GDP-mannose + Dolichyl phosphate <=> GDP + Dolichyl phosphate D-mannose (R01009, EC 2.4.1.83). Catalysed by dolichol-phosphate mannosyltransferase: DPM1 (105548956); dolichol phosphate-mannose biosynthesis regulatory protein: DPM2; dolichol-phosphate mannosyltransferase subunit 3: DPM3 (105544839).
  D-Ribose <=> D-Ribose 5-phosphate. ATP + D-Ribose <=> ADP + D-Ribose 5-phosphate (R01051, EC 2.7.1.15). Catalysed by ribokinase: RBKS (105533957).
